Pathway: Pantothenate and CoA biosynthesis - Corynebacterium diphtheriae CDCE 8392
KEGG pathway cdd00770
Organism: Corynebacterium diphtheriae CDCE 8392 (Prokaryotes > Bacteria > Actinomycetota > Corynebacterium)
Derived from the reference map by orthology, which does not show that the pathway is active here.
Class: Metabolism > Metabolism of cofactors and vitamins

Coenzyme A biosynthesis, pantothenate => CoA (module M00120, complete in this genome):
1. Pantothenate => D-4'-Phosphopantothenate. ATP + Pantothenate <=> ADP + D-4'-Phosphopantothenate (R03018, EC 2.7.1.33). Catalysed by type I pantothenate kinase: coaA (CDCE8392_0838).
2. D-4'-Phosphopantothenate => (R)-4'-Phosphopantothenoyl-L-cysteine. CTP + D-4'-Phosphopantothenate + L-Cysteine <=> CMP + Diphosphate + (R)-4'-Phosphopantothenoyl-L-cysteine (R04231, EC 6.3.2.5). Catalysed by phosphopantothenoylcysteine decarboxylase / phosphopantothenate---cysteine ligase: dfp (CDCE8392_1229).
3. (R)-4'-Phosphopantothenoyl-L-cysteine => Pantetheine 4'-phosphate. (R)-4'-Phosphopantothenoyl-L-cysteine <=> Pantetheine 4'-phosphate + CO2 (R03269, EC 4.1.1.36). Catalysed by phosphopantothenoylcysteine decarboxylase / phosphopantothenate---cysteine ligase: dfp.
4. Pantetheine 4'-phosphate <=> Dephospho-CoA. ATP + Pantetheine 4'-phosphate <=> Diphosphate + Dephospho-CoA (R03035, EC 2.7.7.3). Catalysed by pantetheine-phosphate adenylyltransferase: coaD (CDCE8392_1041).
5. Dephospho-CoA => CoA. ATP + Dephospho-CoA <=> ADP + CoA (R00130, EC 2.7.1.24). Catalysed by dephospho-CoA kinase: coaE (CDCE8392_1054).

Pantothenate biosynthesis, valine/L-aspartate => pantothenate (module M00119, partly present):
1. L-Valine <=> 3-Methyl-2-oxobutanoic acid. L-Valine + 2-Oxoglutarate <=> 3-Methyl-2-oxobutanoic acid + L-Glutamate (R01214, EC 2.6.1.42). Catalysed by branched-chain amino acid aminotransferase: ilvE (CDCE8392_1542).
2. 3-Methyl-2-oxobutanoic acid => 2-Dehydropantoate. 5,10-Methylenetetrahydrofolate + 3-Methyl-2-oxobutanoic acid + H2O <=> Tetrahydrofolate + 2-Dehydropantoate (R01226, EC 2.1.2.11). Catalysed by 3-methyl-2-oxobutanoate hydroxymethyltransferase: panB (CDCE8392_2248).
3. 2-Dehydropantoate <=> (R)-Pantoate. (R)-Pantoate + NADP+ <=> 2-Dehydropantoate + NADPH + H+ (R02472, EC 1.1.1.169). Catalysed by 2-dehydropantoate 2-reductase: CDCE8392_0856.
4. New starting compound: L-Aspartate => beta-Alanine. Reaction R00489. No gene is listed for this step.
5. (R)-Pantoate + beta-Alanine => Pantothenate. ATP + (R)-Pantoate + beta-Alanine <=> AMP + Diphosphate + Pantothenate (R02473, EC 6.3.2.1). Catalysed by pantoate--beta-alanine ligase: panC1 (CDCE8392_1876), panC2 (CDCE8392_2247).

Further reactions:
CoA + Apo-[acyl-carrier protein] => Acyl-carrier protein + Adenosine 3',5'-bisphosphate. CoA + Apo-[acyl-carrier protein] <=> Adenosine 3',5'-bisphosphate + Acyl-carrier protein (R01625, EC 2.7.8.7). Catalysed by holo-[acyl-carrier protein] synthase: acpS (CDCE8392_1717); enterobactin synthetase component D / holo-[acyl-carrier protein] synthase: pptA (CDCE8392_1391).
Acyl-carrier protein => Pantetheine 4'-phosphate + Apo-[acyl-carrier protein]. Acyl-carrier protein + H2O <=> Pantetheine 4'-phosphate + Apo-[acyl-carrier protein] (R01623, EC 3.1.4.14). Catalysed by [acyl-carrier-protein] phosphodiesterase: CDCE8392_1392.
Pyruvate => (S)-2-Acetolactate. (S)-2-Acetolactate + CO2 <=> 2 Pyruvate (R00226, EC 2.2.1.6). Catalysed by acetolactate synthase I/II/III large subunit: ilvB (CDCE8392_1004); acetolactate synthase I/III small subunit: ilvN (CDCE8392_1005).
(S)-2-Acetolactate => (R)-2,3-Dihydroxy-3-methylbutanoate. (R)-2,3-Dihydroxy-3-methylbutanoate + NADP+ <=> (S)-2-Acetolactate + NADPH + H+ (R04439, EC 1.1.1.86). Catalysed by ketol-acid reductoisomerase: ilvC (CDCE8392_1006).
(R)-2,3-Dihydroxy-3-methylbutanoate => 3-Methyl-2-oxobutanoic acid. (R)-2,3-Dihydroxy-3-methylbutanoate <=> 3-Methyl-2-oxobutanoic acid + H2O (R04441, EC 4.2.1.9). Catalysed by dihydroxy-acid dehydratase: ilvD (CDCE8392_1002).
Pantetheine => Pantetheine 4'-phosphate. ATP + Pantetheine <=> ADP + Pantetheine 4'-phosphate (R02971, EC 2.7.1.33). Catalysed by type I pantothenate kinase: coaA.
N-((R)-Pantothenoyl)-L-cysteine => (R)-4'-Phosphopantothenoyl-L-cysteine. ATP + N-((R)-Pantothenoyl)-L-cysteine <=> ADP + (R)-4'-Phosphopantothenoyl-L-cysteine (R04391, EC 2.7.1.33). Catalysed by type I pantothenate kinase: coaA.

Other genes on the map:
/: holo-[acyl-carrier protein] synthase [EC:6.3.2.14 2.7.8.7]

Modules complete in this genome:
Valine/isoleucine biosynthesis, pyruvate => valine / 2-oxobutanoate => isoleucine (M00019)
Coenzyme A biosynthesis, pantothenate => CoA (M00120)
